Inorganic Ion Transport and Metabolism in Pseudomonas putida KT2440
Subsystem of m9-EX_T4hcinnm_e:4.04Context_Model (extrevaro/e-merlin), a genome-scale metabolic model of Pseudomonas putida KT2440. It holds 36 reactions and 71 genes.
The model file names no subsystems; reactions are grouped by the subsystem or pathway that their identifiers have in BiGG, VMH, KEGG or MetaCyc, so a group may be only a fragment of its pathway.

1. Calcium / sodium antiporter (1:1) (CAt6pp)
   Calcium [cytosol] + Sodium [periplasm] <-> Calcium [periplasm] + Sodium [cytosol]
   Genes: PP_0928

2. Cadmium (Cd+2) ABC transporter (periplasm) (CD2abcpp), EC 3.6.3.3, 3.6.3.46
   ATP C10H12N5O13P3 [cytosol] + Cadmium [cytosol] + H2O [cytosol] -> ADP C10H12N5O10P2 [cytosol] + Cadmium [periplasm] + H+ [cytosol] + Phosphate [cytosol]
   Genes: PP_5139

3. Cadmium (Cd+2) transport out via proton antiport (periplasm) (CD2t3pp)
   Cadmium [cytosol] + H+ [periplasm] -> Cadmium [periplasm] + H+ [cytosol]
   Genes: PP_4774

4. Copper transport in via permease (no H+) (CU2tpp)
   Copper [periplasm] -> Copper [cytosol]

5. FMNH2-dependent monooxygenase (FDMO), EC 1.14.14.5
   Reduced FMN + Isethionic acid + O2 -> FMN C17H19N4O9P + Glycolaldehyde + H2O + H+ + Sulfite  (cytosol)
   Genes: PP_0238 or PP_2765 or PP_3219

6. Iron (Fe+2) transport out via proton antiport (periplasm) (FE2t3pp)
   Fe2+ [cytosol] + H+ [periplasm] -> Fe2+ [periplasm] + H+ [cytosol]
   Genes: PP_4774

7. Ferroxidase (FEROpp), EC 1.16.3.1
   4 Fe2+ + 4 H+ + O2 -> 4 Iron (Fe3+) + 2 H2O  (periplasm)
   Genes: PP_1082 or PP_2205 or PP_5380

8. Iron (III) transport via ABC system (periplasm to cytoplasm) (FE3abcpp), EC 3.6.3.30
   ATP C10H12N5O13P3 [cytosol] + Iron (Fe3+) [periplasm] + H2O [cytosol] -> ADP C10H12N5O10P2 [cytosol] + Iron (Fe3+) [cytosol] + H+ [cytosol] + Phosphate [cytosol]
   Genes: (PP_1078 and PP_4881 and PP_4882) or (PP_1078 and PP_5195 and PP_5196)

9. Mercury (Hg+2) transport out via proton antiport (periplasm) (HG2t3pp)
   H+ [periplasm] + Mercury charged 2 Hg [cytosol] -> H+ [cytosol] + Mercury charged 2 Hg [periplasm]
   Genes: PP_4774

10. Magnesium (+2) transport in via diffusion (MG2tpp)
   Magnesium [periplasm] -> Magnesium [cytosol]
   Genes: PP_1843 or PP_4471

11. Magnesium (Mg+2) ABC transporter (ubtake, periplasm) (MG2uabcpp), EC 3.6.3.2
   ATP C10H12N5O13P3 [cytosol] + H2O [cytosol] + Magnesium [periplasm] -> ADP C10H12N5O10P2 [cytosol] + H+ [cytosol] + Magnesium [cytosol] + Phosphate [cytosol]
   Genes: PP_2645

12. Molybdate transport via ABC system (periplasm) (MOBDabcpp), EC 3.6.3.29
   ATP C10H12N5O13P3 [cytosol] + H2O [cytosol] + Molybdate [periplasm] -> ADP C10H12N5O10P2 [cytosol] + H+ [cytosol] + Molybdate [cytosol] + Phosphate [cytosol]
   Genes: PP_3828 and PP_3829 and PP_3830

13. Sodium proton antiporter (H:NA is 1.5) (periplasm) (NAt3_1p5pp)
   3 H+ [periplasm] + 2 Sodium [cytosol] -> 3 H+ [cytosol] + 2 Sodium [periplasm]
   Genes: PP_4031

14. Sodium proton antiporter (H:NA is 2) (periplasm) (NAt3_2pp)
   2 H+ [periplasm] + Sodium [cytosol] -> 2 H+ [cytosol] + Sodium [periplasm]
   Genes: PP_1132 or PP_3958

15. Ammonia reversible transport (periplasm) (NH4tpp)
   Ammonium [periplasm] <-> Ammonium [cytosol]
   Genes: PP_2106 or PP_5233

16. Nitrite transport in via proton symport, reversible (periplasm) (NO2t2rpp)
   H+ [periplasm] + Nitrite [periplasm] <-> H+ [cytosol] + Nitrite [cytosol]
   Genes: PP_1156 or PP_2092

17. O2 transport via diffusion (periplasm) (O2tpp)
   O2 [periplasm] <-> O2 [cytosol]
   Genes: PP_s0001

18. Phosphate reversible transport via symport (periplasm) (PIt2rpp)
   H+ [periplasm] + Phosphate [periplasm] <-> H+ [cytosol] + Phosphate [cytosol]
   Genes: PP_1373 or PP_4103

19. Phosphate transport via ABC system (uptake, periplasm) (PIuabcpp), EC 3.6.3.27
   ATP C10H12N5O13P3 [cytosol] + H2O [cytosol] + Phosphate [periplasm] -> ADP C10H12N5O10P2 [cytosol] + H+ [cytosol] + 2 Phosphate [cytosol]
   Genes: (PP_2656 and PP_2657 and PP_2658 and PP_2659) or (PP_5326 and PP_5327 and PP_5328 and PP_5329)

20. Sulfate transport in via proton symport (periplasm to cytoplasm) (SO4t2pp)
   H+ [periplasm] + Sulfate [periplasm] -> H+ [cytosol] + Sulfate [cytosol]
   Genes: PP_0718 or PP_1407

21. Tungstate transport via ABC system (periplasm) (TUNGSabcpp), EC 3.6.3.55
   ATP C10H12N5O13P3 [cytosol] + H2O [cytosol] + Tungstate [periplasm] -> ADP C10H12N5O10P2 [cytosol] + H+ [cytosol] + Phosphate [cytosol] + Tungstate [cytosol]
   Genes: PP_3828 and PP_3829 and PP_3830

22. Arsenate reductase (ASR), EC 1.20.4.1
   Arsenate + 2 Reduced glutathione -> Arsenite + Oxidized glutathione + H2O  (cytosol)
   Genes: PP_1645 or PP_1928 or PP_2716

23. Chloride transport out via proton antiport (2:1) (periplasm) (CLt3_2pp)
   2 Chloride [periplasm] + H+ [cytosol] -> 2 Chloride [cytosol] + H+ [periplasm]
   Genes: PP_3959

24. Potassium transport in via proton symport (periplasm) (Kt2pp)
   H+ [periplasm] + Potassium [periplasm] -> H+ [cytosol] + Potassium [cytosol]
   Genes: PP_1200 or (PP_0065 and PP_3953) or (PP_0065 and PP_4507)

25. Potassium transport out via proton antiport (periplasm) (Kt3pp)
   H+ [periplasm] + Potassium [cytosol] -> H+ [cytosol] + Potassium [periplasm]
   Genes: PP_0713 or PP_3311 or PP_5066 or PP_5246 or (PP_2225 and PP_2226 and PP_2227 and PP_2228 and PP_2229 and PP_2230)

26. Manganese (Mn+2) transport out via proton antiport (periplasm) (MN2t3pp)
   H+ [periplasm] + Manganese [cytosol] -> H+ [cytosol] + Manganese [periplasm]
   Genes: PP_4774

27. Manganese Mn2 transport via ABC system periplasm (MNabc_1), EC 3.6.3.35
   ATP C10H12N5O13P3 [cytosol] + H2O [cytosol] + Manganese [periplasm] -> ADP C10H12N5O10P2 [cytosol] + H+ [cytosol] + Manganese [cytosol] + Phosphate [cytosol]
   Genes: PP_3801 and PP_3802 and PP_3803

28. Nickle (Ni+2) transport out via proton antiport (periplasm) (NI2t3pp)
   H+ [periplasm] + Nickel [cytosol] -> H+ [cytosol] + Nickel [periplasm]
   Genes: PP_4774

29. Nickel (+2) transport in via permease (no H+) (NI2tpp)
   Nickel [periplasm] -> Nickel [cytosol]
   Genes: PP_1843

30. Nickle (Ni+2) ABC transporter (periplasm) (NI2abcpp), EC 3.6.3.24
   ATP C10H12N5O13P3 [cytosol] + H2O [cytosol] + Nickel [cytosol] -> ADP C10H12N5O10P2 [cytosol] + H+ [cytosol] + Nickel [periplasm] + Phosphate [cytosol]
   Genes: PP_3345 or PP_3346

31. Nickel transport via ABC system (uptake, periplasm) (NI2uabcpp), EC 3.6.3.24
   ATP C10H12N5O13P3 [cytosol] + H2O [cytosol] + Nickel [periplasm] -> ADP C10H12N5O10P2 [cytosol] + H+ [cytosol] + Nickel [cytosol] + Phosphate [cytosol]
   Genes: PP_2645 or (PP_3342 and PP_3343 and PP_3344 and PP_3345 and PP_3346)

32. Zinc (Zn+2) ABC transporter, efflux (periplasm) (ZN2abcpp), EC 3.6.3.5
   ATP C10H12N5O13P3 [cytosol] + H2O [cytosol] + Zinc [cytosol] -> ADP C10H12N5O10P2 [cytosol] + H+ [cytosol] + Phosphate [cytosol] + Zinc [periplasm]
   Genes: PP_0041 or PP_5139

33. Zinc (Zn+2) transport via ABC system (periplasm) (ZNabcpp), EC 3.6.3.5
   ATP C10H12N5O13P3 [cytosol] + H2O [cytosol] + Zinc [periplasm] -> ADP C10H12N5O10P2 [cytosol] + H+ [cytosol] + Phosphate [cytosol] + Zinc [cytosol]
   Genes: (PP_0117 and PP_0118 and PP_0120) or (PP_3801 and PP_3802 and PP_3803)

34. Zinc (Zn+2) transport out via proton antiport (periplasm) (ZN2t3pp)
   H+ [periplasm] + Zinc [cytosol] -> H+ [cytosol] + Zinc [periplasm]
   Genes: PP_4774

35. Cobalt (Co+2) transport out via proton antiport (periplasm) (COBALT2t3pp)
   Co2+ [cytosol] + H+ [periplasm] -> Co2+ [periplasm] + H+ [cytosol]
   Genes: PP_4774

36. Cobalt transport in via permease (no H+) (COBALT2tpp)
   Co2+ [periplasm] -> Co2+ [cytosol]
   Genes: PP_1843 or PP_2955